AGORA2 Escherichia coli EC1869: Cholesterol metabolism
Organism: Escherichia coli EC1869
5 reactions and 6 genes.

1. Dimethylallyltranstransferase (DMATT), EC 2.5.1.1
   Dimethylallyl diphosphate + Isopentenyl diphosphate -> Geranyl diphosphate + Diphosphate  (cytosol)
   Genes: unknown genes and (ECEC1869_RS06075 or WP_001047341.1) and (WP_000347215.1 or ECEC1869_RS22530)
   Rhea 22411; KEGG R01658; MetaNetX MNXR97512

2. Geranyltranstransferase (GRTT), EC 2.5.1.10
   Geranyl diphosphate + Isopentenyl diphosphate -> Farnesyl diphosphate + Diphosphate  (cytosol)
   Genes: (unknown gene and (WP_001047341.1 or ECEC1869_RS06075) and unknown gene and (WP_000347215.1 or ECEC1869_RS22530)) or (ECEC1869_RS22530 or WP_000347215.1)
   Rhea 19364; KEGG R02003; MetaNetX MNXR99634

3. Farnesyltranstransferase (FRTT), EC 2.5.1.29
   Farnesyl diphosphate + Isopentenyl diphosphate -> 2-trans,6-trans,10-trans-geranylgeranyl diphosphate(3-) + Diphosphate  (cytosol)
   Genes: ECEC1869_RS06075 or WP_001047341.1
   MetaNetX MNXR55435

4. Farnesyltranstransferase (Trans, Trans, Cis-Geranylgeranyl Diphosphate-Generating) (FT), EC 2.5.1.-
   Farnesyl diphosphate + Isopentenyl diphosphate -> Diphosphate + trans,trans,cis-Geranylgeranyl diphosphate  (cytosol)
   Genes: ECEC1869_RS23930
   MetaNetX MNXR99666

5. Squalene epoxidase (nad[c]) (SQLE)
   H+ + NADH + O2 + squalene -> (S)-2,3-epoxysqualene + H2O + NAD+  (cytosol)
   Genes: WP_000649829.1
   MetaNetX MNXR4898